Pentose and glucuronate interconversions in Streptococcus salivarius (metagenomic species pangenome msp_0380)
Subsystem of Gut microbiome atlas model msp_0380, a genome-scale metabolic model of Streptococcus salivarius (metagenomic species pangenome msp_0380). It holds 14 reactions.
The model file names no subsystems; reactions are grouped by the subsystem or pathway that their identifiers have in BiGG, VMH, KEGG or MetaCyc, so a group may be only a fragment of its pathway.

1. 2,5-dioxopentanoate:NADP+ 5-oxidoreductase, EC 1.2.1.26
   H2O + NADP + 2,5-Dioxopentanoate → NADPH + 2-Oxoglutarate + 2 H+  (cytosol)

2. D-xylose:NADP+ 1-oxidoreductase, EC 1.1.1.179
   NADP + Xylose ⇌ NADPH + H+ + D-Xylonolactone  (cytosol)

3. ATP:D-xylulose 5-phosphotransferase, EC 2.7.1.17
   ATP + D-Lyxulose → ADP + D-Xylulose5-phosphate  (cytosol)

4. L-Arabitol:NAD+ 1-oxidoreductase, EC 1.1.1.21
   NADH + H+ + L-Arabinose → NAD + L-Lyxitol  (cytosol)

5. L-Arabitol:NADP+ 1-oxidoreductase, EC 1.1.1.21
   NADPH + H+ + L-Arabinose → NADP + L-Lyxitol  (cytosol)

6. L-Arabinose ketol-isomerase, EC 5.3.1.4
   L-Arabinose ⇌ L-Ribulose  (cytosol)

7. Xylitol:NAD+ 2-oxidoreductase (D-xylulose-forming), EC 1.1.1.9
   NADH + H+ + D-Lyxulose → NAD + Xylitol  (cytosol)

8. D-Lyxose ketol-isomerase, EC 5.3.1.15
   D-Lyxulose ⇌ D-Lyxose  (cytosol)

9. ATP:L-rhamnulose 1-phosphotransferase, EC 2.7.1.5
   ATP + L-Lyxulose ⇌ ADP + L-Xylulose 1-phosphate  (cytosol)

10. D-Mannonate:NAD+ 5-oxidoreductase, EC 1.1.1.57
   NAD + D-Mannonate ⇌ NADH + H+ + D-Fructuronate  (cytosol)

11. D-Altronate:NAD+ 3-oxidoreductase, EC 1.1.1.58
   NAD + D-Altronate ⇌ NADH + H+ + D-Tagaturonate  (cytosol)

12. D-arabinitol:NADP+ oxidoreductase, EC 1.1.1.287
   NADPH + H+ + D-Lyxulose → NADP + D-Lyxitol  (cytosol)

13. D-arabinitol:NADP+ oxidoreductase, EC 1.1.1.287
   NADP + D-Lyxitol ⇌ NADPH + H+ + D-Ribulose  (cytosol)

14. beta-D-Glucuronoside glucuronosohydrolase, EC 3.2.1.31
   H2O + Glucuronide → Alcohol + Glucuronate  (cytosol)